Carbon fixation in photosynthetic organisms in Gardnerella vaginalis
Subsystem of 2702.495 (emmamglass/bacterialvaginosis_interactions), a genome-scale metabolic model of Gardnerella vaginalis. It holds 3 reactions and 3 genes.
The model file names no subsystems; reactions are grouped by the subsystem or pathway that their identifiers have in BiGG, VMH, KEGG or MetaCyc, so a group may be only a fragment of its pathway.
Identifiers like gvg:HMPREF0421_20576 are KEGG genes, often of other species, which seem to stand in for this genome's matching genes.

- 6-O-phosphonato-beta-D-fructofuranose + Phosphate -> Acetylphosphate + D-Erythrose4-phosphate + H2O in the cytosol. D-fructose-6-phosphate D-erythrose-4-phosphate-lyase (adding phosphate, acetyl-phosphate-forming) (EC 4.1.2.22), encoded by gvg:HMPREF0421_20576.
- D-fructose-6-phosphate + Glyceraldehyde3-phosphate <-> D-Xylulose5-phosphate + D-Erythrose4-phosphate in the cytosol. Transketolase, Putative (EC 2.2.1.1), encoded by apv:Apar_0129.
- Glycerone-phosphate + D-Erythrose4-phosphate <-> Sedoheptulose 1,7-bisphosphate in the cytosol. Sedoheptulose 1,7-Bisphosphate D-Glyceraldehyde-3-Phosphate-Lyase (EC 4.1.2.-, 4.1.2.13), encoded by gva:HMPREF0424_0114.